Cardiolipin Biosynthesis CL(20:4(5Z,8Z,11Z,14Z)/16:1(9Z)/22:5(4Z,7Z,10Z,13Z,16Z)/20:3(11Z,14Z,17Z)) (SMP0236536)

Organism: Homo sapiens
Category: Metabolite Pathway / Metabolic

Description:
Cardiolipin (CL) is an important component of the inner mitochondrial membrane where it constitutes about 20% of the total lipid composition. It is essential for the optimal function of numerous enzymes that are involved in mitochondrial energy metabolism (Wikipedia). Cardiolipin biosynthesis occurs mainly in the mitochondria, but there also exists an alternative synthesis route for CDP-diacylglycerol that takes place in the endoplasmic reticulum. This second route may supplement this pathway. All membrane-localized enzymes are coloured dark green in the image. First, dihydroxyacetone phosphate (or glycerone phosphate) from glycolysis is used by the cytosolic enzyme glycerol-3-phosphate dehydrogenase [NAD(+)] to synthesize sn-glycerol 3-phosphate. Second, the mitochondrial outer membrane enzyme glycerol-3-phosphate acyltransferase esterifies an acyl-group to the sn-1 position of sn-glycerol 3-phosphate to form 1-acyl-sn-glycerol 3-phosphate (lysophosphatidic acid or LPA). Third, the enzyme 1-acyl-sn-glycerol-3-phosphate acyltransferase converts LPA into phosphatidic acid (PA or 1,2-diacyl-sn-glycerol 3-phosphate) by esterifying an acyl-group to the sn-2 position of the glycerol backbone. PA is then transferred to the inner mitochondrial membrane to continue cardiolipin synthesis. Fourth, magnesium-dependent phosphatidate cytidylyltransferase catalyzes the conversion of PA into CDP-diacylglycerol. Fifth, CDP-diacylglycerol--glycerol-3-phosphate 3-phosphatidyltransferase synthesizes phosphatidylglycerophosphate (PGP). Sixth, phosphatidylglycerophosphatase and protein-tyrosine phosphatase dephosphorylates PGP to form phosphatidylglycerol (PG). Last, cardiolipin synthase catalyzes the synthesis of cardiolipin by transferring a phosphatidyl group from a second CDP-diacylglycerol to PG. It requires a divalent metal cation cofactor.

Reactions among these elements:
1. Dihydroxyacetone phosphate + NADH => Glycerol 3-phosphate + NAD; enzyme: Glycerol-3-phosphate dehydrogenase [NAD(+)], cytoplasmic (GPD1)
2. Arachidonyl-CoA + Glycerol 3-phosphate => Coenzyme A + LysoPA(20:4(5Z,8Z,11Z,14Z)/0:0); enzyme: Glycerol-3-phosphate acyltransferase (GPAM)
3. LysoPA(20:4(5Z,8Z,11Z,14Z)/0:0) + Palmitoleyl-CoA => PA(20:4(5Z,8Z,11Z,14Z)/16:1(9Z)) + Coenzyme A; enzyme: 1-Acyl-sn-glycerol-3-phosphate acyltransferase epsilon (AGPAT5)
4. Cytidine triphosphate + PA(20:4(5Z,8Z,11Z,14Z)/16:1(9Z)) => Pyrophosphate + CDP-DG(20:4(5Z,8Z,11Z,14Z)/16:1(9Z)); enzyme: Phosphatidate cytidylyltransferase 2 (CDS2)
5. CDP-DG(20:4(5Z,8Z,11Z,14Z)/16:1(9Z)) + Glycerol 3-phosphate => PGP(20:4(5Z,8Z,11Z,14Z)/16:1(9Z)) + Cytidine monophosphate; enzyme: CDP-diacylglycerol--glycerol-3-phosphate 3-phosphatidyltransferase, mitochondrial (PGS1)

Proteins:
Glycerol-3-phosphate dehydrogenase [NAD(+)], cytoplasmic (GPD1, P21695); 1-Acyl-sn-glycerol-3-phosphate acyltransferase epsilon (AGPAT5, Q9NUQ2); Phosphatidate cytidylyltransferase 2 (CDS2, O95674); CDP-diacylglycerol--glycerol-3-phosphate 3-phosphatidyltransferase, mitochondrial (PGS1, Q32NB8); Phosphatidylglycerophosphatase and protein-tyrosine phosphatase 1 (PTPMT1, Q8WUK0); Cardiolipin synthase (CRLS1, Q9UJA2); Glycerol-3-phosphate acyltransferase

Genes in the diagram:
GPAM

Metabolites:
Arachidonyl-CoA; CDP-DG(20:4(5Z,8Z,11Z,14Z)/16:1(9Z)); Coenzyme A; Cytidine monophosphate; Cytidine triphosphate; Dihydroxyacetone phosphate; Glycerol 3-phosphate; Hydrogen Ion; LysoPA(20:4(5Z,8Z,11Z,14Z)/0:0); NAD; NADH; PA(20:4(5Z,8Z,11Z,14Z)/16:1(9Z)); Palmitoleyl-CoA; PG(16:0/16:0); PGP(20:4(5Z,8Z,11Z,14Z)/16:1(9Z)); Phosphate; Pyrophosphate; Water

References:
PMID 16678169, PMID 21173190, PMID 22409430, PMID 18238778, PMID 24549054, PMID 7772607, PMID 14702039, PMID 17974005